AGORA 1.03 Flavonifractor plautii ATCC 29863: Aminosugar metabolism
Organism: Flavonifractor plautii ATCC 29863
14 reactions and 18 genes.

1. N-Acetylneuraminate lyase, EC 4.1.3.3
   N-acetylneuraminate -> N-acetyl-D-mannosamine + pyruvate  (cytosol)
   Genes: g.26645.CDS.488 or g.26645.CDS.488

2. N-Acetylglucosamine 2-Epimerase, EC 5.1.3.8
   N-acetyl-D-glucosamine <-> N-acetyl-D-mannosamine  (cytosol)
   Genes: g.26645.CDS.344

3. UDP-N-acetyl-D-glucosamine 2-epimerase (Hydrolysis), EC 3.2.1.183, 5.1.3.14, 5.1.3.7
   H2O + UDP-N-acetyl-alpha-D-glucosamine(2-) <-> N-acetyl-D-mannosamine + H+ + UDP  (cytosol)
   Genes: g.26645.CDS.238

4. N-Acetylglucosamine-6-Phosphate Deacetylase, EC 3.5.1.25
   N-acetyl-D-glucosamine 6-phosphate(2-) + H2O -> acetate + D-Glucosamine 6-phosphate  (cytosol)
   Genes: g.26645.CDS.3761 or g.26645.CDS.226

5. Glucosamine-6-Phosphate Deaminase, EC 3.5.99.6
   D-Glucosamine 6-phosphate + H2O -> D-Fructose 6-phosphate + Ammonium  (cytosol)
   Genes: g.26645.CDS.810 or g.26645.CDS.3426

6. Glutamine-Fructose-6-Phosphate Transaminase, EC 2.6.1.16
   D-Fructose 6-phosphate + L-glutamine -> D-Glucosamine 6-phosphate + L-glutamate(1-)  (cytosol)
   Genes: g.26645.CDS.200

7. Hexosaminidase, EC 3.2.1.52
   N,N-diacetylchitobiose + H2O <-> 2 N-acetyl-D-glucosamine  (cytosol)
   Genes: g.26645.CDS.1310

8. Hexokinase (D-Glucosamine:ATP), EC 2.7.1.1, 2.7.1.8
   ATP + D-Glucosamine -> ADP + D-Glucosamine 6-phosphate + H+  (cytosol)
   Genes: g.26645.CDS.1784

9. UDP-N-Acetylglucosamine Diphosphorylase, EC 2.7.7.23
   N-Acetyl-D-glucosamine 1-phosphate + H+ + UTP -> Diphosphate + UDP-N-acetyl-alpha-D-glucosamine(2-)  (cytosol)
   Genes: ((g.26645.CDS.2706 or g.26645.CDS.3603) and (g.26645.CDS.3603 or g.26645.CDS.2706)) or g.26645.CDS.2435

10. UDP-N-acetylglucosamine 2-epimerase, EC 5.1.3.14
   UDP-N-acetyl-alpha-D-glucosamine(2-) <-> UDP-N-acetyl-D-mannosamine  (cytosol)
   Genes: g.26645.CDS.238

11. beta-1,4-N-acetylmannosaminyltransferase
   UDP-N-acetyl-D-mannosamine + Undecaprenyl diphospho N-acetyl-glucosamine <-> N-Acetyl-beta-D-mannosaminyl-1,4-N-acetyl-D- glucosaminyldiphosphoundecaprenol + H+ + UDP  (cytosol)
   Genes: g.26645.CDS.3109

12. UDP-N-Acetylglucosamine 4-Epimerase, EC 5.1.3.2, 5.1.3.7
   UDP-N-acetyl-alpha-D-glucosamine(2-) <-> UDP-N-acetyl-D-galactosamine(2-)  (cytosol)
   Genes: g.26645.CDS.1822

13. UDP-N-acetylglucosamine 1-carboxyvinyltransferase (EC 2.5.1.7)
   Phosphoenolpyruvate + UDP-N-acetyl-alpha-D-glucosamine(2-) <-> phosphate + UDP-N-acetyl-3-O-(1-carboxyvinyl)-D-glucosamine  (cytosol)
   Genes: g.26645.CDS.3520 or g.26645.CDS.2803

14. UDPgalactopyranose mutase, EC 5.4.99.9
   UDP-D-galactose(2-) -> UDP-D-galacto-1,4-furanose  (cytosol)
   Genes: g.26645.CDS.2858